One subsystem of EMBL GEMs Sellimonas intestinalis BR72, a genome-scale metabolic model of Sellimonas intestinalis BR72: 9 reactions and 11 genes.
The model file names no subsystems; reactions are grouped by the subsystem or pathway that their identifiers have in BiGG, VMH, KEGG or MetaCyc, so a group may be only a fragment of its pathway.

1. 2-dehydro-3-deoxy-phosphogluconate aldolase, EC 4.1.2.55
   2-Dehydro-3-deoxy-D-gluconate 6-phosphate => Glyceraldehyde 3-phosphate + Pyruvate  (cytosol)
   Genes: ACI3DL_RS00550 [WP_024731601_1]

2. Transaldolase, EC 2.2.1.2
   Glyceraldehyde 3-phosphate + Sedoheptulose 7-phosphate <=> D-Erythrose 4-phosphate + D-Fructose 6-phosphate  (cytosol)
   Genes: fsa [WP_024731503_1]

3. Sedoheptulose 1,7-bisphosphate D-glyceraldehyde-3-phosphate-lyase, EC 4.1.2.13
   Sedoheptulose 1,7-bisphosphate <=> Dihydroxyacetone phosphate + D-Erythrose 4-phosphate  (cytosol)

4. Transketolase, EC 2.2.1.1
   D-Erythrose 4-phosphate + D-Xylulose 5-phosphate <=> D-Fructose 6-phosphate + Glyceraldehyde 3-phosphate  (cytosol)
   Genes: ACI3DL_RS15645 [WP_024731504_1] and ACI3DL_RS15650 [WP_024731505_1]

5. Transketolase, EC 2.2.1.1
   Alpha-D-Ribose 5-phosphate + D-Xylulose 5-phosphate <=> Glyceraldehyde 3-phosphate + Sedoheptulose 7-phosphate  (cytosol)
   Genes: ACI3DL_RS15645 [WP_024731504_1] and ACI3DL_RS15650 [WP_024731505_1]

6. Phosphofructokinase (s7p), EC 2.7.1.11
   ATP + Sedoheptulose 7-phosphate => ADP + H+ + Sedoheptulose 1,7-bisphosphate  (cytosol)
   Genes: ACI3DL_RS02590 [WP_024731963_1] or pfkA [WP_024733633_1]

7. Glucose 6 phosphate isomerase, EC 5.3.1.9
   D-Glucose 6-phosphate <=> Beta D glucose 6 phosphate  (cytosol)
   Genes: WP_048621223.1

8. Ribose-5-phosphate isomerase, EC 5.3.1.6
   Alpha-D-Ribose 5-phosphate <=> D-Ribulose 5-phosphate  (cytosol)
   Genes: rpiB [WP_024731748_1] or ACI3DL_RS13780 [WP_024733838_1] or rpiB [WP_024733840_1]

9. Ribulose 5-phosphate 3-epimerase, EC 5.1.3.1
   D-Ribulose 5-phosphate <=> D-Xylulose 5-phosphate  (cytosol)
   Genes: ACI3DL_RS00935 [WP_048620611_1] or rpe [WP_053769869_1]

Genes: ACI3DL_RS00550, WP_048621223.1, ACI3DL_RS02590, pfkA, ACI3DL_RS00935, rpe, rpiB, ACI3DL_RS13780, fsa, ACI3DL_RS15645, ACI3DL_RS15650

Subsystem: Pentose phosphate pathway